Lactobacillus rhamnosus strain 319_LRHA (Tjmoutinho/Lactobacillus): D-Glutamine and D-glutamate metabolism
Organism: Lacticaseibacillus rhamnosus
3 reactions and 3 genes.
The model file names no subsystems; reactions are grouped by the subsystem or pathway that their identifiers have in BiGG, VMH, KEGG or MetaCyc, so a group may be only a fragment of its pathway.

1. glutamate racemase, EC 5.1.1.3
   L-Glutamate ⇌ D-Glutamate  (cytosol)
   Genes: 47715__SBML_DOTiSBML_DOT__peg_._50 or 47715__SBML_DOTiSBML_DOT__peg_._639

2. UDP-N-acetylmuramoyl-L-alanine:D-glutamate ligase(ADP-forming), EC 6.3.2.9
   ATP + D-Glutamate + UDP-N-acetylmuramoyl-L-alanine → ADP + Phosphate + H+ + UDP-N-acetylmuramoyl-L-alanyl-D-glutamate  (cytosol)
   Genes: 47715__SBML_DOTiSBML_DOT__peg_._1690

3. UDP-N-acetylmuramate:L-alanine ligase (ADP-forming), EC 6.3.2.8
   ATP + L-Alanine + UDP-MurNAc → ADP + Phosphate + H+ + UDP-N-acetylmuramoyl-L-alanine  (cytosol)

Genes: 47715__SBML_DOTiSBML_DOT__peg_._1690, 47715__SBML_DOTiSBML_DOT__peg_._50, 47715__SBML_DOTiSBML_DOT__peg_._639